One subsystem of Model Exported from COBRA Toolbox (emilpaulitz/PCM), a genome-scale metabolic model of an organism or community that the file does not name: 20 reactions and 17 genes.

1. N6-(1,2-dicarboxyethyl)AMP AMP-lyase (fumarate-forming), EC 4.3.2.2
   adenylo-succinate -> Adenosine 5-monophosphate + Fumarate  (chloroplast)
   Genes: ATAre_2_1G41260 or ATAre_2_4G25890
   Rhea 16853, 16854; KEGG R01083; MetaNetX MNXR190613

2. 2-(Nomega-L-arginino)succinate arginine-lyase (fumarate-forming), EC 4.3.2.1
   N-(L-Arginino)succinate <-> L-Arginine + 2 H+, proton + Fumarate  (chloroplast)
   Genes: ATAre_2_5G19150
   Rhea 24020, 24021; KEGG R01086; MetaNetX MNXR138059

3. L-glutamate:NAD+ oxidoreductase (transaminating), EC 1.4.1.14
   NADH + alpha-Ketoglutarate, 2-Oxoglutarate + Glutamine + H+, proton -> NAD+ + 2 Glutamate  (chloroplast)
   Genes: ATAre_2_5G51770
   Rhea 13753, 13754; KEGG R00093; MetaNetX MNXR100289

4. L-Aspartate:2-oxoglutarate aminotransferase, EC 2.6.1.1
   alpha-Ketoglutarate, 2-Oxoglutarate + Aspartate <-> Glutamate + Oxaloacetate  (chloroplast)
   Genes: ATAre_2_2G21970 or ATAre_2_4G38760
   Rhea 21824, 21825; KEGG R00355; MetaNetX MNXR192556

5. 5-phosphoribosylamine:diphosphate phospho-alpha-D-ribosyltransferase (glutamate-amidating), EC 2.4.2.14
   Diphosphate, Pyrophosphate + Glutamate + 5-phospho-beta-D-ribosylaminium <-> H2O, water + Glutamine + 5-Phosphoribosyl 1-pyrophosphate  (chloroplast)
   Genes: ATAre_2_2G16700 or ATAre_2_4G41690 or ATAre_2_4G45700
   Rhea 14905, 14906; KEGG R01072; MetaNetX MNXR188137

6. L-glutamine amidohydrolase, EC 1.4.7.1, 2.6.1.85, 6.3.4.2, 6.3.5.5
   H2O, water + Glutamine -> Ammonia + Glutamate  (chloroplast)
   Genes: ATAre_2_2G28020 or ATAre_2_2G40050 or ATAre_2_5G13040 or ATAre_2_5G51770
   Rhea 15889, 15890; KEGG R00256; MetaNetX MNXR100030

7. L-glutamate:NADP+ oxidoreductase (deaminating), EC 1.4.1.13, 1.4.1.3, 1.4.1.4
   H2O, water + NADP+ + Glutamate <-> NADPH + Ammonia + alpha-Ketoglutarate, 2-Oxoglutarate + H+, proton  (chloroplast)
   Rhea 11612, 11613; KEGG R00248; MetaNetX MNXR100086
   Note: Imported from aragem model, gpr from Uniprot

8. L-glutamate:NADP+ oxidoreductase (transaminating), EC 1.4.1.13
   NADPH + alpha-Ketoglutarate, 2-Oxoglutarate + Glutamine + H+, proton -> NADP+ + 2 Glutamate  (chloroplast)
   Genes: ATAre_2_5G51770
   Rhea 15501, 15502; KEGG R00114; MetaNetX MNXR100291

9. L-glutamate:NAD+ oxidoreductase (deaminating), EC 1.4.1.14, 1.4.1.2, 1.4.1.3
   H2O, water + NAD+ + Glutamate <-> NADH + Ammonia + alpha-Ketoglutarate, 2-Oxoglutarate + H+, proton  (chloroplast)
   Genes: At5g53460
   Rhea 15133, 15134; KEGG R00243; MetaNetX MNXR144972
   Note: Imported from aragem model, gpr from Uniprot

10. 4-aminobutanoate:2-oxoglutarate aminotransferase, EC 2.6.1.19
   alpha-Ketoglutarate, 2-Oxoglutarate + H+, proton + 4-Aminobutanoate <-> Glutamate + Succinate semialdehyde  (chloroplast)
   Rhea 23352, 23353; KEGG R01648; MetaNetX MNXR95186
   Note: Evidence and GPR from Uniprot or BRENDA

11. L-glutamate 1-carboxy-lyase (4-aminobutanoate-forming), EC 4.1.1.15
   Glutamate + H+, proton -> CO2, carbon dioxide + 4-Aminobutanoate  (chloroplast)
   Rhea 17785, 17786; KEGG R00261; MetaNetX MNXR95942
   Note: Evidence and GPR from Uniprot or BRENDA

12. carbon-dioxide:ammonia ligase (ADP-forming,carbamate-phosphorylating), EC 6.3.4.16
   H2O, water + 2 Adenosine 5-triphosphate + CO2, carbon dioxide + Ammonia -> 2 Adenosine 5-diphosphate + Orthophosphate + 3 H+, proton + Carbamoyl phosphate  (chloroplast)
   Genes: At1g29900
   KEGG R00149; MetaNetX MNXR96884
   Note: Imported from aragem model, gpr from Uniprot

13. succinate-semialdehyde:NAD+ oxidoreductase, EC 1.2.1.16, 1.2.1.24
   H2O, water + NAD+ + Succinate semialdehyde -> NADH + H+, proton + Succinate  (chloroplast)
   Rhea 13217, 13218; KEGG R00713; MetaNetX MNXR104540
   Note: Evidence and GPR from Uniprot or BRENDA

14. L-Aspartic acid:oxygen oxidoreductase (deaminating), EC 1.4.3.16
   H2O, water + O2, oxygen + Aspartate -> Ammonia + Hydrogen peroxide + Oxaloacetate  (chloroplast)
   Genes: ATAre_2_5G22490
   Rhea 19025, 19026; KEGG R00357; MetaNetX MNXR154806

15. Asp aminotransferase, EC 2.6.1.12
   Oxaloacetate + L-Alanine <-> Pyruvate + Aspartate  (chloroplast)
   Genes: ATAre_2_2G21970 or ATAre_2_4G38760
   Rhea 77347, 77348; KEGG R00400; MetaNetX MNXR96100

16. L-Citrulline:L-aspartate ligase (AMP-forming), EC 6.3.4.5
   Adenosine 5-triphosphate + Aspartate + L-Citrulline -> Diphosphate, Pyrophosphate + Adenosine 5-monophosphate + N-(L-Arginino)succinate  (chloroplast)
   Genes: ATAre_2_4G31660
   Rhea 10932, 10933; KEGG R01954; MetaNetX MNXR138060

17. L-aspartate:L-glutamine amido-ligase (AMP-forming), EC 6.3.5.4
   H2O, water + Adenosine 5-triphosphate + Aspartate + Glutamine -> Diphosphate, Pyrophosphate + Adenosine 5-monophosphate + Glutamate + H+, proton + L-Asparagine  (chloroplast)
   Rhea 12228, 12229; KEGG R00578; MetaNetX MNXR153021

18. L-asparagine amidohydrolase, EC 3.5.1.1, 3.5.1.38, 3.5.5.4
   H2O, water + L-Asparagine -> Ammonia + Aspartate  (chloroplast)
   Rhea 21016, 21017; KEGG R00485; MetaNetX MNXR192440
   Note: Evidence and GPR from Uniprot or BRENDA

19. 2-oxoglutaramate amidohydrolase, EC 3.5.1.111, 3.5.1.3
   H2O, water + 2-Oxoglutaramate -> Ammonia + alpha-Ketoglutarate, 2-Oxoglutarate + H+, proton  (chloroplast)
   Genes: At5g12040
   Rhea 32963, 32964; KEGG R00269; MetaNetX MNXR105306
   Note: Imported from aragem model, gpr from Uniprot

20. 2-oxosuccinamate amidohydrolase, EC 3.5.1.3
   H2O, water + 2-Oxosuccinamate -> Ammonia + Oxaloacetate + H+, proton  (chloroplast)
   Genes: At5g12040
   Rhea 59412, 59413; KEGG R00348; MetaNetX MNXR106485
   Note: Imported from aragem model, gpr from Uniprot

Subsystem: Alanine, aspartate and glutamate metabolism